One subsystem of AGORA2 Escherichia coli O104 H4 str Ec12 0465, a genome-scale metabolic model of Escherichia coli O104 H4 str Ec12 0465, version 2.01: 3 reactions and 9 genes.

- 2 H+ + 2 superoxide -> Hydrogen peroxide + O2 in the cytosol. Superoxide Dismutase (EC 1.15.1.1), encoded by AK820_RS24870 or (WP_000007283.1 or AK820_RS11635) or AK820_RS11585 or WP_001297064.1 or WP_001296937.1. KEGG R00275; MetaNetX MNXR104498.
- Hydrogen peroxide + Reduced thioredoxin -> 2 H2O + Oxidized thioredoxin in the cytosol. hydrogen peroxide reductase (thioredoxin) (EC 1.11.1.7), encoded by AK820_RS24175. MetaNetX MNXR84323.
- 2 Hydrogen peroxide -> 2 H2O + O2 in the cytosol. Hydrogen-Peroxide:Hydrogen-Peroxide Oxidoreductase Ec:1.11.1.6, encoded by (AK820_RS12285 or AK820_RS25080) or (AK820_RS25080 or AK820_RS12285). MetaNetX MNXR1045.

Genes: AK820_RS24870, WP_000007283.1, AK820_RS11635, AK820_RS11585, WP_001297064.1, WP_001296937.1, AK820_RS24175, AK820_RS12285, AK820_RS25080

Subsystem: ROS detoxification